Fatty acid biosynthesis in Lacticaseibacillus rhamnosus
Subsystem of Lactobacillus rhamnosus strain 313 (Tjmoutinho/Lactobacillus), a genome-scale metabolic model of Lacticaseibacillus rhamnosus. It holds 12 reactions and 5 genes.
The model file names no subsystems; reactions are grouped by the subsystem or pathway that their identifiers have in BiGG, VMH, KEGG or MetaCyc, so a group may be only a fragment of its pathway.

1. [Acyl-carrier-protein] acetyltransferase (rxn05458_c)
   CoA + H+ + hexadecanoyl-acp ⇌ Palmitoyl-CoA + ACP  (cytosol)
   Genes: 47715__SBML_DOTdSBML_DOT__peg_._1211

2. Malonyl-CoA:[acyl-carrier-protein] S-malonyltransferase (rxn05465_c), EC 2.3.1.39, 2.3.1.85, 2.3.1.86
   H+ + Malonyl-CoA + ACP ⇌ CoA + Malonyl-acyl-carrierprotein-  (cytosol)
   Genes: 47715__SBML_DOTdSBML_DOT__peg_._1211

3. butyryl-[acyl-carrier protein]:malonyl-[acyl-carrier-protein] C-acyltransferase (decarboxylating) (rxn05346_c), EC 2.3.1.179, 2.3.1.180, 2.3.1.41
   Butyryl-ACP + Malonyl-acyl-carrierprotein- → CO2 + 3-Oxohexanoyl-[acp] + ACP  (cytosol)
   Genes: 47715__SBML_DOTdSBML_DOT__peg_._1209 and 47715__SBML_DOTdSBML_DOT__peg_._1214

4. acetyl-CoA:[acyl-carrier-protein] S-acetyltransferase (rxn05349_c), EC 2.3.1.179, 2.3.1.180, 2.3.1.38
   Acetyl-CoA + ACP ⇌ CoA + Acetyl-ACP  (cytosol)
   Genes: 47715__SBML_DOTdSBML_DOT__peg_._1209 and 47715__SBML_DOTdSBML_DOT__peg_._1214

5. Acyl-[acyl-carrier-protein]:malonyl-[acyl-carrier-protein] C-acyltransferase (decarboxylating) (rxn05347_c), EC 2.3.1.179, 2.3.1.180, 2.3.1.41
   Malonyl-acyl-carrierprotein- + Acetyl-ACP → CO2 + Acetoacetyl-ACP + ACP  (cytosol)
   Genes: 47715__SBML_DOTdSBML_DOT__peg_._1209 and 47715__SBML_DOTdSBML_DOT__peg_._1214

6. hexanoyl-[acyl-carrier protein]:malonyl-[acyl-carrier-protein] C-acyltransferase (decarboxylating) (rxn05350_c), EC 2.3.1.179, 2.3.1.180, 2.3.1.41
   H+ + Hexanoyl-ACP + Malonyl-acyl-carrierprotein- → CO2 + 3-oxooctanoyl-acp + ACP  (cytosol)
   Genes: 47715__SBML_DOTdSBML_DOT__peg_._1209 and 47715__SBML_DOTdSBML_DOT__peg_._1214

7. Decanoyl-[acyl-carrier protein]:malonyl-[acyl-carrier-protein] C-acyltransferase (decarboxylating) (rxn05348_c), EC 2.3.1.179, 2.3.1.180, 2.3.1.41
   Decanoyl-ACP + Malonyl-acyl-carrierprotein- → CO2 + 3-oxododecanoyl-acp + ACP  (cytosol)
   Genes: 47715__SBML_DOTdSBML_DOT__peg_._1209 and 47715__SBML_DOTdSBML_DOT__peg_._1214

8. dodecanoyl-[acyl-carrier-protein]:malonyl-[acyl-carrier-protein] C-acyltransferase (decarboxylating) (rxn05345_c), EC 2.3.1.179, 2.3.1.180, 2.3.1.41
   Dodecanoyl-ACP + Malonyl-acyl-carrierprotein- → CO2 + 3-oxotetradecanoyl-acp + ACP  (cytosol)
   Genes: 47715__SBML_DOTdSBML_DOT__peg_._1209 and 47715__SBML_DOTdSBML_DOT__peg_._1214

9. Tetradecanoyl-[acyl-carrier protein]:malonyl-[acyl-carrier-protein] C-acyltransferase (decarboxylating) (rxn05344_c), EC 2.3.1.179, 2.3.1.180, 2.3.1.41
   Myristoyl-ACP + Malonyl-acyl-carrierprotein- → CO2 + 3-oxohexadecanoyl-acp + ACP  (cytosol)
   Genes: 47715__SBML_DOTdSBML_DOT__peg_._1209 and 47715__SBML_DOTdSBML_DOT__peg_._1214

10. Octanoyl-[acyl-carrier protein]:malonyl-[acyl-carrier-protein] C-acyltransferase (decarboxylating) (rxn05343_c), EC 2.3.1.179, 2.3.1.180, 2.3.1.41
   Octanoyl-ACP + Malonyl-acyl-carrierprotein- → CO2 + 3-oxodecanoyl-acp + ACP  (cytosol)
   Genes: 47715__SBML_DOTdSBML_DOT__peg_._1209 and 47715__SBML_DOTdSBML_DOT__peg_._1214

11. Palmitate:CoA ligase (AMP-forming) (rxn00947_c), EC 6.2.1.3
   ATP + CoA + Palmitate → PPi + AMP + H+ + Palmitoyl-CoA  (cytosol)
   Genes: 47715__SBML_DOTdSBML_DOT__peg_._529

12. Acetyl-CoA:carbon-dioxide ligase (ADP-forming) (rxn00533_c), EC 6.4.1.2
   ATP + Acetyl-CoA + H2CO3 ⇌ ADP + Phosphate + H+ + Malonyl-CoA  (cytosol)
   Genes: 47715__SBML_DOTdSBML_DOT__peg_._1809

Genes: 47715__SBML_DOTdSBML_DOT__peg_._1209, 47715__SBML_DOTdSBML_DOT__peg_._1214, 47715__SBML_DOTdSBML_DOT__peg_._1211, 47715__SBML_DOTdSBML_DOT__peg_._529, 47715__SBML_DOTdSBML_DOT__peg_._1809